. (ModelSEED/MicrobiomeNotebooks): Citrate cycle (TCA cycle)
Organism: Holdemania filiformis DSM 12042
6 reactions and 4 genes.
The model file names no subsystems; reactions are grouped by the subsystem or pathway that their identifiers have in BiGG, VMH, KEGG or MetaCyc, so a group may be only a fragment of its pathway.

reaction | equation | compartment | EC | gene rule | PMID
rxn00799_c0: (S)-malate hydro-lyase (fumarate-forming) | L-Malate <=> H2O + Fumarate | cytosol | 4.2.1.2 | DKNBGD_14325 or DKNBGD_14330 | -
rxn01388_c0: isocitrate hydro-lyase (cis-aconitate-forming) | Isocitrate <=> H2O + cis-Aconitate | cytosol | 4.2.1.3 | DKNBGD_07290 | -
rxn00974_c0: citrate hydro-lyase (cis-aconitate-forming) | Citrate <=> H2O + cis-Aconitate | cytosol | 4.2.1.3, 4.2.1.4 | DKNBGD_07290 | -
rxn00256_c0: acetyl-CoA:oxaloacetate C-acetyltransferase (thioester-hydrolysing) | H2O + Acetyl-CoA + Oxaloacetate => CoA + H+ + Citrate | cytosol | 2.3.3.1, 2.3.3.16, 2.3.3.3 | DKNBGD_07285 | -
rxn00285_c0: Succinate:CoA ligase (ADP-forming) | ATP + CoA + Succinate => ADP + Phosphate + Succinyl-CoA | cytosol | 6.2.1.5 | - | -
rxn00505_c0: Isocitrate:NAD+ oxidoreductase (decarboxylating) | NAD + Isocitrate => NADH + CO2 + 2-Oxoglutarate | cytosol | 1.1.1.286, 1.1.1.41 | - | -

Genes: DKNBGD_14325, DKNBGD_14330, DKNBGD_07290, DKNBGD_07285